Steroid biosynthesis in an organism or community that the file does not name
Subsystem of Model Exported from COBRA Toolbox (emilpaulitz/PCM), a genome-scale metabolic model of an organism or community that the file does not name. It holds 3 reactions and 16 genes.

reaction | equation | compartment | EC | gene rule | PMID
S-adenosyl-L-methionine:24-methylenelophenol C-methyltransferase | S-Adenosylmethionine + 24-Methylenelophenol -> Adenosylhomocysteine + H+, proton + 24-Ethylidenelophenol | chloroplast | 2.1.1.143 | lcl_NC_015438.3_prot_XP_004231064.1_4701 or lcl_NC_015447.3_prot_XP_004248642.1_1360 | -
lanosterol D24-reductase | NADPH + H+, proton + 5alpha-Cholesta-7,24-dien-3beta-ol -> NADP+ + Lathosterol | chloroplast | 1.3.1.72 | Potri.008G084800 or Potri.010G170000 | -
S-adenosyl-L-methionine:zymosterol C-methyltransferase | S-Adenosylmethionine + Zymosterol -> Adenosylhomocysteine + H+, proton + Fecosterol | chloroplast | 2.1.1.41 | Potri.015G088400 or Potri.003G102400 or Potri.003G102600 or Potri.007G123500 or Potri.010G052100 or Potri.010G185000 or Potri.001G131400 or Potri.008G181800 or Potri.001G263700 or Potri.009G058600 or Potri.016G056001 or Potri.006G050500 | -

Genes: lcl_NC_015438.3_prot_XP_004231064.1_4701, lcl_NC_015447.3_prot_XP_004248642.1_1360, Potri.015G088400, Potri.003G102400, Potri.003G102600, Potri.007G123500, Potri.010G052100, Potri.010G185000, Potri.001G131400, Potri.008G181800, Potri.001G263700, Potri.009G058600, Potri.016G056001, Potri.006G050500, Potri.008G084800, Potri.010G170000